# Biosynthesis of cofactors - Paenibacillus mucilaginosus 3016 (part 2 of 2)
KEGG pathway pmq01240
Organism: Paenibacillus mucilaginosus 3016 (Prokaryotes > Bacteria > Bacilli > Paenibacillus)
Derived from the reference map by orthology, which does not show that the pathway is active here.

[Cobalamin biosynthesis, cobyrinate a,c-diamide => cobalamin (module M00122, partly present)]
Step 1: Cob(II)yrinate a,c diamide => Adenosyl cobyrinate a,c diamide. 2 ATP + 2 Cob(II)yrinate a,c diamide + [Reduced NADPH---hemoprotein reductase] <=> 2 Triphosphate + 2 Adenosyl cobyrinate a,c diamide + [Oxidized NADPH---hemoprotein reductase] (R12184, EC 2.5.1.17). Catalysed by cob(I)alamin adenosyltransferase: PM3016_6407.
Step 2: Adenosyl cobyrinate a,c diamide => Adenosyl cobyrinate hexaamide. Reaction R05225. No gene is listed for this step.
Step 3: Adenosyl cobyrinate hexaamide => Adenosyl cobinamide. ATP + Adenosyl cobyrinate hexaamide + (R)-1-Aminopropan-2-ol <=> ADP + Orthophosphate + Adenosyl cobinamide (R07302, EC 6.3.1.10). Catalysed by adenosylcobinamide-phosphate synthase: PM3016_6409.
Step 4: Adenosyl cobinamide => Adenosyl cobinamide phosphate. Adenosyl cobinamide + ATP <=> Adenosyl cobinamide phosphate + ADP (R05221, EC 2.7.1.156). Catalysed by adenosylcobinamide kinase / adenosylcobinamide-phosphate guanylyltransferase: PM3016_6410. Alternatively: Adenosyl cobinamide + GTP <=> Adenosyl cobinamide phosphate + GDP (R06558, EC 2.7.1.156). Catalysed by adenosylcobinamide kinase / adenosylcobinamide-phosphate guanylyltransferase: PM3016_6410.
Alternative to steps 3-4: Adenosyl cobyrinate hexaamide => Adenosyl cobinamide phosphate. Adenosyl cobyrinate hexaamide + D-1-Aminopropan-2-ol O-phosphate + ATP <=> Adenosyl cobinamide phosphate + ADP + Orthophosphate (R06529, EC 6.3.1.10). Catalysed by adenosylcobinamide-phosphate synthase: PM3016_6409.
Step 5: Adenosyl cobinamide phosphate => Adenosine-GDP-cobinamide. Adenosyl cobinamide phosphate + GTP <=> Adenosine-GDP-cobinamide + Diphosphate (R05222, EC 2.7.7.62). Catalysed by adenosylcobinamide kinase / adenosylcobinamide-phosphate guanylyltransferase: PM3016_6410.
Step 6: New starting compound: Dimethylbenzimidazole => N1-(5-Phospho-alpha-D-ribosyl)-5,6-dimethylbenzimidazole. Nicotinate D-ribonucleotide + Dimethylbenzimidazole <=> Nicotinate + N1-(5-Phospho-alpha-D-ribosyl)-5,6-dimethylbenzimidazole + H+ (R04148, EC 2.4.2.21). Catalysed by nicotinate-nucleotide--dimethylbenzimidazole phosphoribosyltransferase: PM3016_6411.
Step 7: N1-(5-Phospho-alpha-D-ribosyl)-5,6-dimethylbenzimidazole => alpha-Ribazole. Reaction R04594. No gene is listed for this step.
Step 8: Adenosine-GDP-cobinamide + alpha-Ribazole => Cobamide coenzyme. Reaction R05223. No gene is listed for this step.

[Cobalamin biosynthesis, aerobic, uroporphyrinogen III => precorrin 2 => cobyrinate a,c-diamide (module M00925, partly present)]
Step 1: Uroporphyrinogen III => Precorrin 2. Reaction R03194 (PM3016_6080), as in step 1 of module M00924.
Step 2: Precorrin 2 => Precorrin 3A. S-Adenosyl-L-methionine + Precorrin 2 <=> S-Adenosyl-L-homocysteine + Precorrin 3A + H+ (R03948, EC 2.1.1.130). Catalysed by precorrin-2/cobalt-factor-2 C20-methyltransferase: PM3016_6445.
Step 3: Precorrin 3A => Precorrin 3B. Reaction R05217. No gene is listed for this step.
Step 4: Precorrin 3B => Precorrin 4. Reaction R05180. No gene is listed for this step.
Step 5: Precorrin 4 => Precorrin 5. S-Adenosyl-L-methionine + Precorrin 4 <=> S-Adenosyl-L-homocysteine + Precorrin 5 (R05181, EC 2.1.1.133). Catalysed by precorrin-4/cobalt-precorrin-4 C11-methyltransferase: PM3016_6444.
Step 6: Precorrin 5 => Precorrin 6X. Reaction R05219. No gene is listed for this step.
Step 7: Precorrin 6X => Precorrin 6Y. Precorrin 6Y + NADP+ <=> Precorrin 6X + NADPH + H+ (R05150, EC 1.3.1.54). Catalysed by precorrin-6A/cobalt-precorrin-6A reductase: PM3016_6449.
Step 8: Precorrin 6Y => Precorrin 8X. 2 S-Adenosyl-L-methionine + Precorrin 6Y <=> 2 S-Adenosyl-L-homocysteine + Precorrin 8X + CO2 (R05149, EC 2.1.1.132). Catalysed by precorrin-6B C5,15-methyltransferase / cobalt-precorrin-6B C5,C15-methyltransferase: PM3016_6446.
Step 9: Precorrin 8X <=> Hydrogenobyrinate (R05177, EC 5.4.99.61). Catalysed by precorrin-8X/cobalt-precorrin-8 methylmutase: PM3016_6448.
Step 10: Hydrogenobyrinate => Hydrogenobyrinate a,c diamide. Hydrogenobyrinate + 2 L-Glutamine + 2 ATP + 2 H2O <=> Hydrogenobyrinate a,c diamide + 2 Orthophosphate + 2 L-Glutamate + 2 ADP (R05224, EC 6.3.5.9). Catalysed by cobyrinic acid a,c-diamide synthase: PM3016_6442.
Step 11: Hydrogenobyrinate a,c diamide => Cob(II)yrinate a,c diamide. Reaction R05227. No gene is listed for this step.

[Thiamine biosynthesis, prokaryotes, AIR (+ DXP/glycine) => TMP/TPP (module M00895, partly present)]
Step 1: Sulfur-carrier protein => Adenylyl-[sulfur-carrier protein]. Reaction R07459. No gene is listed for this step.
Step 2: Adenylyl-[sulfur-carrier protein] => Thiocarboxy-[sulfur-carrier protein]. [Enzyme]-S-sulfanylcysteine + Adenylyl-[sulfur-carrier protein] + Reduced acceptor <=> AMP + Thiocarboxy-[sulfur-carrier protein] + [Enzyme]-cysteine + Acceptor (R07461, EC 2.8.1.4). Catalysed by tRNA uracil 4-sulfurtransferase: PM3016_5543.
Step 3: New starting compound: Glycine => Iminoglycine. Glycine + Oxygen <=> Iminoglycine + Hydrogen peroxide (R07463, EC 1.4.3.19). Catalysed by glycine oxidase: PM3016_1821.
Step 4: 1-Deoxy-D-xylulose 5-phosphate + Iminoglycine + Thiocarboxy-[sulfur-carrier protein] => 2-[(2R,5Z)-2-Carboxy-4-methylthiazol-5(2H)-ylidene]ethyl phosphate. 1-Deoxy-D-xylulose 5-phosphate + Iminoglycine + Thiocarboxy-[sulfur-carrier protein] <=> 2-[(2R,5Z)-2-Carboxy-4-methylthiazol-5(2H)-ylidene]ethyl phosphate + Sulfur-carrier protein + 2 H2O (R10247, EC 2.8.1.10). Catalysed by thiazole synthase: PM3016_926.
Step 5: 2-[(2R,5Z)-2-Carboxy-4-methylthiazol-5(2H)-ylidene]ethyl phosphate => 2-(2-Carboxy-4-methylthiazol-5-yl)ethyl phosphate. Reaction R09977. No gene is listed for this step.
Step 6: New starting compound: Aminoimidazole ribotide => 4-Amino-2-methyl-5-(phosphooxymethyl)pyrimidine. Aminoimidazole ribotide + S-Adenosyl-L-methionine <=> 4-Amino-2-methyl-5-(phosphooxymethyl)pyrimidine + 5'-Deoxyadenosine + L-Methionine + Formate + CO (R03472, EC 4.1.99.17). Catalysed by phosphomethylpyrimidine synthase: PM3016_411.
Step 7: 4-Amino-2-methyl-5-(phosphooxymethyl)pyrimidine => 4-Amino-5-hydroxymethyl-2-methylpyrimidine diphosphate. ATP + 4-Amino-2-methyl-5-(phosphooxymethyl)pyrimidine <=> ADP + 4-Amino-5-hydroxymethyl-2-methylpyrimidine diphosphate (R04509, EC 2.7.4.7). Catalysed by hydroxymethylpyrimidine/phosphomethylpyrimidine kinase: PM3016_1824.
Step 8: 4-Amino-5-hydroxymethyl-2-methylpyrimidine diphosphate + 2-(2-Carboxy-4-methylthiazol-5-yl)ethyl phosphate => Thiamin monophosphate. 4-Amino-5-hydroxymethyl-2-methylpyrimidine diphosphate + 2-(2-Carboxy-4-methylthiazol-5-yl)ethyl phosphate <=> Thiamin monophosphate + Diphosphate + CO2 (R10712, EC 2.5.1.3). Catalysed by thiamine-phosphate pyrophosphorylase: PM3016_5303.
Step 9: Thiamin monophosphate => Thiamin diphosphate. ATP + Thiamin monophosphate <=> ADP + Thiamin diphosphate (R00617, EC 2.7.4.16). Catalysed by thiamine-monophosphate kinase: PM3016_6904.

[De novo pyrimidine biosynthesis, glutamine (+ PRPP) => UMP (module M00051, partly present)]
Step 1: L-Glutamine => Carbamoyl phosphate. 2 ATP + L-Glutamine + HCO3- + H2O <=> 2 ADP + Orthophosphate + L-Glutamate + Carbamoyl phosphate (R00575, EC 6.3.5.5). Catalysed by carbamoyl-phosphate synthase large subunit: PM3016_5406; carbamoyl-phosphate synthase small subunit: PM3016_5407.
Step 2: Carbamoyl phosphate => N-Carbamoyl-L-aspartate. Carbamoyl phosphate + L-Aspartate <=> Orthophosphate + N-Carbamoyl-L-aspartate (R01397, EC 2.1.3.2). Catalysed by aspartate carbamoyltransferase catalytic subunit: PM3016_5409.
Step 3: N-Carbamoyl-L-aspartate => (S)-Dihydroorotate. (S)-Dihydroorotate + H2O <=> N-Carbamoyl-L-aspartate (R01993, EC 3.5.2.3). Catalysed by dihydroorotase: PM3016_5408.
Step 4: (S)-Dihydroorotate => Orotate. (S)-Dihydroorotate + Quinone <=> Orotate + Hydroquinone (R01868, EC 1.3.5.2). Catalysed by dihydroorotate dehydrogenase: PM3016_1941, PM3016_6591.
Step 5: Orotate + 5-Phospho-alpha-D-ribose 1-diphosphate => Orotidine 5'-phosphate. Orotidine 5'-phosphate + Diphosphate <=> Orotate + 5-Phospho-alpha-D-ribose 1-diphosphate (R01870, EC 2.4.2.10). Catalysed by orotate phosphoribosyltransferase: PM3016_5404.
Step 6: Orotidine 5'-phosphate => UMP. Orotidine 5'-phosphate <=> UMP + CO2 (R00965, EC 4.1.1.23). Catalysed by orotidine-5'-phosphate decarboxylase: PM3016_5405.

[Molybdenum cofactor biosynthesis, GTP => molybdenum cofactor (module M00880, partly present)]
Step 1: GTP => (8S)-3',8-Cyclo-7,8-dihydroguanosine 5'-triphosphate. GTP + S-Adenosyl-L-methionine + Reduced acceptor <=> (8S)-3',8-Cyclo-7,8-dihydroguanosine 5'-triphosphate + 5'-Deoxyadenosine + L-Methionine + Acceptor (R09394, EC 4.1.99.22). Catalysed by GTP 3',8-cyclase: PM3016_939.
Step 2: (8S)-3',8-Cyclo-7,8-dihydroguanosine 5'-triphosphate => Precursor Z. (8S)-3',8-Cyclo-7,8-dihydroguanosine 5'-triphosphate + H2O <=> Precursor Z + Diphosphate (R11372, EC 4.6.1.17). Catalysed by cyclic pyranopterin monophosphate synthase: PM3016_532.
Step 3: Precursor Z => Molybdopterin. Precursor Z + 2 Thiocarboxy-[sulfur-carrier protein] <=> Molybdopterin + 2 Sulfur-carrier protein (R09395, EC 2.8.1.12). Catalysed by MoaE-MoaD fusion protein: PM3016_1547.
Step 4: Molybdopterin => Adenylated molybdopterin. ATP + Molybdopterin <=> Diphosphate + Adenylated molybdopterin (R09726, EC 2.7.7.75). Catalysed by molybdopterin adenylyltransferase: PM3016_533.
Step 5: Adenylated molybdopterin => Molybdoenzyme molybdenum cofactor. Reaction R09735. No gene is listed for this step.

[Menaquinone biosynthesis, futalosine pathway (module M00930, partly present)]
Step 1: Chorismate => 3-[(1-Carboxyvinyl)oxy]benzoate. Reaction R10666. No gene is listed for this step.
Step 2: 3-[(1-Carboxyvinyl)oxy]benzoate => 6-Amino-6-deoxyfutalosine. S-Adenosyl-L-methionine + 3-[(1-Carboxyvinyl)oxy]benzoate + H2O <=> 6-Amino-6-deoxyfutalosine + L-Methionine + HCO3- (R10667, EC 2.5.1.120). Catalysed by aminodeoxyfutalosine synthase: PM3016_1130.
Step 3: 6-Amino-6-deoxyfutalosine => Futalosine. Reaction R10695. No gene is listed for this step.
Step 4: Futalosine => Dehypoxanthine futalosine. Futalosine + H2O <=> Dehypoxanthine futalosine + Hypoxanthine (R08587, EC 3.2.2.26). Catalysed by futalosine hydrolase: PM3016_7383.
Step 5: Dehypoxanthine futalosine => Cyclic dehypoxanthine futalosine. Dehypoxanthine futalosine + S-Adenosyl-L-methionine <=> Cyclic dehypoxanthine futalosine + 5'-Deoxyadenosine + L-Methionine (R08588, EC 1.21.98.1). Catalysed by cyclic dehypoxanthinyl futalosine synthase: PM3016_6385.
Step 6: Cyclic dehypoxanthine futalosine => 1,4-Dihydroxy-6-naphthoate. Cyclic dehypoxanthine futalosine <=> 1,4-Dihydroxy-6-naphthoate + Glycerone (R08589, EC 4.1.99.29). Catalysed by 5,8-dihydroxy-2-naphthoate synthase: PM3016_7384.

[C1-unit interconversion, prokaryotes (module M00140, partly present)]
Step 1: Tetrahydrofolate => 5,10-Methylenetetrahydrofolate. 5,10-Methylenetetrahydrofolate + Glycine + H2O <=> Tetrahydrofolate + L-Serine (R00945, EC 2.1.2.1). Catalysed by glycine hydroxymethyltransferase: PM3016_41.
Step 2: 5,10-Methylenetetrahydrofolate <=> 5,10-Methenyltetrahydrofolate. 5,10-Methylenetetrahydrofolate + NADP+ <=> 5,10-Methenyltetrahydrofolate + NADPH (R01220, EC 1.5.1.5). Catalysed by methylenetetrahydrofolate dehydrogenase (NADP+) / methenyltetrahydrofolate cyclohydrolase: PM3016_2920.
Step 3: 5,10-Methenyltetrahydrofolate <=> 10-Formyltetrahydrofolate. 5,10-Methenyltetrahydrofolate + H2O <=> 10-Formyltetrahydrofolate + H+ (R01655, EC 3.5.4.9). Catalysed by methylenetetrahydrofolate dehydrogenase (NADP+) / methenyltetrahydrofolate cyclohydrolase: PM3016_2920.
Step 4: 10-Formyltetrahydrofolate => Tetrahydrofolate. Reaction R00943. No gene is listed for this step.

[Further reactions]
Demethylmenaquinol => Menaquinol. Demethylmenaquinol + S-Adenosyl-L-methionine <=> Menaquinol + S-Adenosyl-L-homocysteine (R09736, EC 2.1.1.163). Catalysed by demethylmenaquinone methyltransferase / 2-methoxy-6-polyprenyl-1,4-benzoquinol methylase: PM3016_3023.
4-Hydroxybenzoate + all-trans-Polyprenyl diphosphate => 4-Hydroxy-3-polyprenylbenzoate. all-trans-Polyprenyl diphosphate + 4-Hydroxybenzoate <=> 4-Hydroxy-3-polyprenylbenzoate + Diphosphate (R05000, EC 2.5.1.39). Catalysed by 4-hydroxybenzoate polyprenyltransferase: PM3016_3024.
4-Hydroxy-3-polyprenylbenzoate => 2-Polyprenylphenol. 2-Polyprenylphenol + CO2 <=> 4-Hydroxy-3-polyprenylbenzoate (R04985, EC 4.1.1.98). Catalysed by 4-hydroxy-3-polyprenylbenzoate decarboxylase: PM3016_4495; flavin prenyltransferase: PM3016_3025.
2-Methoxy-6-all-trans-polyprenyl-1,4-benzoquinol => 5-Methoxy-2-methyl-3-(all-trans-polyprenyl)benzene-1,4-diol. S-Adenosyl-L-methionine + 2-Methoxy-6-all-trans-polyprenyl-1,4-benzoquinol <=> S-Adenosyl-L-homocysteine + 5-Methoxy-2-methyl-3-(all-trans-polyprenyl)benzene-1,4-diol (R09737, EC 2.1.1.201). Catalysed by demethylmenaquinone methyltransferase / 2-methoxy-6-polyprenyl-1,4-benzoquinol methylase: PM3016_3023.
L-Formylkynurenine => L-Kynurenine. L-Formylkynurenine + H2O <=> Formate + L-Kynurenine (R01959, EC 3.5.1.9). Catalysed by arylformamidase: PM3016_966.
D-Fructose 6-phosphate => D-Mannose 6-phosphate. D-Mannose 6-phosphate <=> D-Fructose 6-phosphate (R00772, EC 5.3.1.8). Catalysed by mannose-6-phosphate isomerase: PM3016_625.
D-Glucose 1-phosphate => UDP-glucose. UTP + D-Glucose 1-phosphate <=> Diphosphate + UDP-glucose (R00289, EC 2.7.7.9). Catalysed by UTP--glucose-1-phosphate uridylyltransferase: PM3016_5262, PM3016_6352, PM3016_6363, PM3016_835.
UDP-glucose => UDP-glucuronate. UDP-glucose + H2O + 2 NAD+ <=> UDP-glucuronate + 2 NADH + 2 H+ (R00286, EC 1.1.1.22). Catalysed by UDPglucose 6-dehydrogenase: PM3016_6347, PM3016_846.
beta-D-Glucuronoside => D-Glucuronate. H2O + beta-D-Glucuronoside <=> D-Glucuronate + Alcohol (R01478, EC 3.2.1.31). Catalysed by beta-glucuronidase: PM3016_2029, PM3016_3523, PM3016_3661, PM3016_3701.
2-Oxo-3-hydroxy-4-phosphobutanoate <=> O-Phospho-4-hydroxy-L-threonine. O-Phospho-4-hydroxy-L-threonine + 2-Oxoglutarate <=> 2-Oxo-3-hydroxy-4-phosphobutanoate + L-Glutamate (R05085, EC 2.6.1.52). Catalysed by phosphoserine aminotransferase: PM3016_6331.
Thiamin monophosphate => Thiamine. Thiamin monophosphate + H2O <=> Thiamine + Orthophosphate (R02135, EC 3.1.3.1). Catalysed by alkaline phosphatase: PM3016_5017.
Thiamine => Thiamin diphosphate. ATP + Thiamine <=> AMP + Thiamin diphosphate (R00619, EC 2.7.6.2). Catalysed by thiamine pyrophosphokinase: PM3016_424.
Phosphoenolpyruvate => (2R)-O-Phospho-3-sulfolactate. (2R)-O-Phospho-3-sulfolactate <=> Sulfite + Phosphoenolpyruvate (R07476, EC 4.4.1.19). Catalysed by phosphosulfolactate synthase: PM3016_2903.
(2R)-O-Phospho-3-sulfolactate => (2R)-3-Sulfolactate. (2R)-O-Phospho-3-sulfolactate + H2O <=> (2R)-3-Sulfolactate + Orthophosphate (R05789, EC 3.1.3.71). Catalysed by 2-phosphosulfolactate phosphatase: PM3016_2902.
3-Aminopropanal => beta-Alanine. 3-Aminopropanal + NAD+ + H2O <=> beta-Alanine + NADH + H+ (R00904, EC 1.2.1.3). Catalysed by aldehyde dehydrogenase (NAD+): PM3016_1303, PM3016_2846.
8-Amino-7-(carboxyamino)nonanoate => Dethiobiotin. 8-Amino-7-(carboxyamino)nonanoate + ATP <=> Dethiobiotin + ADP + Orthophosphate (R12934, EC 6.3.3.3). Catalysed by dethiobiotin synthetase: PM3016_499.
[Lipoyl-carrier protein E2]-N6-octanoyl-L-lysine => Enzyme N6-(dihydrolipoyl)lysine. [Lipoyl-carrier protein E2]-N6-octanoyl-L-lysine + [Fe-S] cluster scaffold protein carrying a [4Fe-4S]2+ cluster + 2 S-Adenosyl-L-methionine + 2 Reduced [2Fe-2S] ferredoxin + 8 H+ <=> Enzyme N6-(dihydrolipoyl)lysine + [Fe-S] cluster scaffold protein + 2 Hydrogen sulfide + 4 Fe2+ + 2 L-Methionine + 2 5'-Deoxyadenosine + 2 Oxidized [2Fe-2S] ferredoxin (R12423, EC 2.8.1.8). Catalysed by lipoyl synthase: PM3016_1028.
Fe-coproporphyrin III => Heme. Fe-coproporphyrin III + 2 S-Adenosyl-L-methionine <=> Heme + 2 CO2 + 2 5'-Deoxyadenosine + 2 L-Methionine (R12002, EC 1.3.98.6). Catalysed by AdoMet-dependent heme synthase: PM3016_4546.
D-Ribose 5-phosphate + D-Glyceraldehyde 3-phosphate + L-Glutamine => Pyridoxal phosphate. D-Ribose 5-phosphate + D-Glyceraldehyde 3-phosphate + L-Glutamine <=> Pyridoxal phosphate + L-Glutamate + 3 H2O + Orthophosphate (R10089, EC 4.3.3.6). Catalysed by pyridoxal 5'-phosphate synthase pdxS subunit: PM3016_14, PM3016_6997; pyridoxal 5'-phosphate synthase pdxT subunit: PM3016_15.
4-Amino-4-deoxychorismate => 4-Aminobenzoate. 4-Amino-4-deoxychorismate <=> 4-Aminobenzoate + Pyruvate (R05553, EC 4.1.3.38). Catalysed by 4-amino-4-deoxychorismate lyase: PM3016_7111.
Phylloquinone => Phylloquinol. Phylloquinone + NADH + H+ <=> Phylloquinol + NAD+ (R03816, EC 1.6.5.2). Catalysed by NAD(P)H dehydrogenase (quinone): PM3016_2391, PM3016_3796, PM3016_4257; NAD(P)H dehydrogenase (quinone): PM3016_3456; NAD(P)H dehydrogenase (quinone): PM3016_3501, PM3016_3589.
Heme => Heme O. Heme + H2O + trans,trans-Farnesyl diphosphate <=> Heme O + Diphosphate (R07411, EC 2.5.1.141). Catalysed by heme o synthase: PM3016_1096, PM3016_2380.
Heme O => Heme A. Heme O + H2O + 2 Acceptor <=> Heme A + 2 Reduced acceptor (R07412, EC 1.17.99.9). Catalysed by heme a synthase: PM3016_1123.
GTP => 7,8-Dihydroneopterin 3'-triphosphate. GTP + H2O <=> 7,8-Dihydroneopterin 3'-triphosphate + Formate (R00424, EC 3.5.4.16). Catalysed by GTP cyclohydrolase IA: PM3016_484.
7,8-Dihydroneopterin 3'-triphosphate => 6-Pyruvoyltetrahydropterin. 7,8-Dihydroneopterin 3'-triphosphate <=> 6-Pyruvoyltetrahydropterin + Triphosphate (R04286, EC 4.2.3.12). Catalysed by 6-pyruvoyltetrahydropterin/6-carboxytetrahydropterin synthase: PM3016_1952.
4-Methyl-5-(2-phosphooxyethyl)thiazole + 4-Amino-5-hydroxymethyl-2-methylpyrimidine diphosphate => Thiamin monophosphate. 4-Amino-5-hydroxymethyl-2-methylpyrimidine diphosphate + 4-Methyl-5-(2-phosphooxyethyl)thiazole <=> Diphosphate + Thiamin monophosphate (R03223, EC 2.5.1.3). Catalysed by thiamine-phosphate pyrophosphorylase: PM3016_5303.
Menaquinone => Menaquinol. Menaquinone + H+ + NADH <=> Menaquinol + NAD+ (R02964, EC 1.6.5.2). Catalysed by NAD(P)H dehydrogenase (quinone): PM3016_2391, PM3016_3796, PM3016_4257; NAD(P)H dehydrogenase (quinone): PM3016_3456; NAD(P)H dehydrogenase (quinone): PM3016_3501, PM3016_3589.
NAD+ => NADP+. ATP + NAD+ <=> ADP + NADP+ (R00104, EC 2.7.1.23). Catalysed by NAD+ kinase: PM3016_1031.
Dihydrofolate <=> Folate. Dihydrofolate + NAD+ <=> Folate + NADH + H+ (R02235, EC 1.5.1.3). Catalysed by dihydrofolate reductase: PM3016_849.
Folate => Tetrahydrofolate. Tetrahydrofolate + 2 NAD+ <=> Folate + 2 NADH + 2 H+ (R00937, EC 1.5.1.3). Catalysed by dihydrofolate reductase: PM3016_849.
Tetrahydrofolate <=> THF-L-glutamate. ATP + Tetrahydrofolate + L-Glutamate <=> ADP + Orthophosphate + THF-L-glutamate (R00942, EC 6.3.2.17). Catalysed by dihydrofolate synthase / folylpolyglutamate synthase: PM3016_6069.
Folate => Tetrahydrofolate. Tetrahydrofolate + 2 NADP+ <=> Folate + 2 NADPH + 2 H+ (R00940, EC 1.5.1.3). Catalysed by dihydrofolate reductase: PM3016_849.
Dihydrofolate <=> Folate. Dihydrofolate + NADP+ <=> Folate + NADPH + H+ (R02236, EC 1.5.1.3). Catalysed by dihydrofolate reductase: PM3016_849.
Thiamine => 5-(2-Hydroxyethyl)-4-methylthiazole + 4-Amino-5-hydroxymethyl-2-methylpyrimidine. Thiamine + H2O <=> 4-Amino-5-hydroxymethyl-2-methylpyrimidine + 5-(2-Hydroxyethyl)-4-methylthiazole + H+ (R02133, EC 3.5.99.2). Catalysed by thiaminase (transcriptional activator TenA): PM3016_5784, PM3016_6172.
4-Amino-5-hydroxymethyl-2-methylpyrimidine => 4-Amino-2-methyl-5-(phosphooxymethyl)pyrimidine. ATP + 4-Amino-5-hydroxymethyl-2-methylpyrimidine <=> ADP + 4-Amino-2-methyl-5-(phosphooxymethyl)pyrimidine (R03471, EC 2.7.1.49). Catalysed by hydroxymethylpyrimidine/phosphomethylpyrimidine kinase: PM3016_1824.
5-(2-Hydroxyethyl)-4-methylthiazole => 4-Methyl-5-(2-phosphooxyethyl)thiazole. ATP + 5-(2-Hydroxyethyl)-4-methylthiazole <=> ADP + 4-Methyl-5-(2-phosphooxyethyl)thiazole (R04448, EC 2.7.1.50). Catalysed by hydroxyethylthiazole kinase: PM3016_4805.
Enzyme N6-(dihydrolipoyl)lysine <=> Enzyme N6-(lipoyl)lysine. Enzyme N6-(dihydrolipoyl)lysine + NAD+ <=> Enzyme N6-(lipoyl)lysine + NADH + H+ (R07618, EC 1.8.1.4). Catalysed by dihydrolipoyl dehydrogenase: PM3016_2937, PM3016_5959.
L-Methionine => S-Adenosyl-L-methionine. Orthophosphate + Diphosphate + S-Adenosyl-L-methionine <=> ATP + L-Methionine + H2O (R00177, EC 2.5.1.6). Catalysed by S-adenosylmethionine synthetase: PM3016_87.
Nicotinate => Nicotinate D-ribonucleotide. Nicotinate D-ribonucleotide + Diphosphate + ADP + Orthophosphate <=> Nicotinate + 5-Phospho-alpha-D-ribose 1-diphosphate + ATP + H2O + H+ (R01724, EC 6.3.4.21). Catalysed by nicotinate phosphoribosyltransferase: PM3016_5018.
Cob(I)alamin => Cobamide coenzyme. ATP + Cob(I)alamin <=> Triphosphate + Cobamide coenzyme (R01492, EC 2.5.1.17). Catalysed by cob(I)alamin adenosyltransferase: PM3016_6407.
L-Cysteine => [Enzyme]-S-sulfanylcysteine. [Enzyme]-cysteine + L-Cysteine <=> [Enzyme]-S-sulfanylcysteine + L-Alanine (R07460, EC 2.8.1.7). Catalysed by cysteine desulfurase: PM3016_5544, PM3016_5997.
Reduced FMN => Dimethylbenzimidazole. Reduced FMN + Oxygen <=> Dimethylbenzimidazole + D-Erythrose 4-phosphate + H2O (R09083, EC 1.13.11.79). Catalysed by 5,6-dimethylbenzimidazole synthase: PM3016_7242.
Octanoic acid => [Lipoyl-carrier protein E2]-N6-octanoyl-L-lysine. ATP + Octanoic acid + Lipoyl-carrier protein E2 <=> [Lipoyl-carrier protein E2]-N6-octanoyl-L-lysine + AMP + Diphosphate (R12429, EC 6.3.1.20). Catalysed by lipoate---protein ligase: PM3016_4701.
7,8-Dihydrobiopterin => Tetrahydrobiopterin. Tetrahydrobiopterin + NADP+ <=> 7,8-Dihydrobiopterin + NADPH + H+ (R11765, EC 1.5.1.3). Catalysed by dihydrofolate reductase: PM3016_849.
THF-polyglutamate <=> THF-polyglutamate. ATP + THF-polyglutamate(n) + L-Glutamate <=> ADP + Orthophosphate + THF-polyglutamate(n+1) (R04241, EC 6.3.2.17). Catalysed by dihydrofolate synthase / folylpolyglutamate synthase: PM3016_6069.

[Modules complete in this genome]
Riboflavin biosynthesis, plants and bacteria, GTP => riboflavin/FMN/FAD (M00125)
Tetrahydrofolate biosynthesis, GTP => THF (M00126)
Adenine ribonucleotide biosynthesis, IMP => ADP,ATP (M00049)
Pyrimidine ribonucleotide biosynthesis, UMP => UDP/UTP,CDP/CTP (M00052)
NAD biosynthesis, aspartate => quinolinate => NAD (M00115)
Pantothenate biosynthesis, valine/L-aspartate => pantothenate (M00119)
Coenzyme A biosynthesis, pantothenate => CoA (M00120)
Heme biosynthesis, plants and bacteria, glutamate => heme (M00121)
Biotin biosynthesis, pimeloyl-ACP/CoA => biotin (M00123)
Pimeloyl-ACP biosynthesis, BioC-BioH pathway, malonyl-ACP => pimeloyl-ACP (M00572)
Lipoic acid biosynthesis, animals and bacteria, octanoyl-ACP => dihydrolipoyl-H => dihydrolipoyl-E2 (M00883)
Heme biosynthesis, bacteria, glutamyl-tRNA => coproporphyrin III => heme (M00926)
Pyridoxal phosphate biosynthesis, R5P + glyceraldehyde-3P + glutamine => pyridoxal-P (M00916)
